Propanoate metabolism in Escherichia coli E128010
Subsystem of AGORA2 Escherichia coli E128010, a genome-scale metabolic model of Escherichia coli E128010, version 2.01. It holds 17 reactions and 32 genes.

1. 2-Hydroxybutyrate:NAD+ Oxidoreductase (2HBO), EC 1.1.1.27
   2-Hydroxybutyrate + Nicotinamide adenine dinucleotide <=> 2-Oxobutanoate + proton + Nicotinamide adenine dinucleotide - reduced  (cytosol)
   Genes: ECE128010_RS10765
   Rhea 36374; KEGG R01000; MetaNetX MNXR94796

2. 2-Oxobutanoate formate lyase (OBTFL), EC 2.3.1.54
   2-Oxobutanoate + Coenzyme A => Formate + Propanoyl-CoA  (cytosol)
   Genes: (ECE128010_RS06285 or ECE128010_RS13125 or ECE128010_RS20955) or ECE128010_RS20955
   MetaNetX MNXR3938

3. 2-Methylcitrate Synthase (MCITS), EC 2.3.3.5
   Water + Oxaloacetate + Propanoyl-CoA => 2-methylcitrate(3-) + Coenzyme A + proton  (cytosol)
   Genes: (WP_001285908.1 or ECE128010_RS09290) or ECE128010_RS13440
   Rhea 23783; KEGG R00931; MetaNetX MNXR101417

4. 2-methylcitrate dehydratase (MCITD), EC 4.2.1.79
   2-methylcitrate(3-) => (Z)-but-2-ene-1,2,3-tricarboxylate + Water  (cytosol)
   Genes: WP_000313007.1 or ECE128010_RS09300
   MetaNetX MNXR33677

5. 2-methylisocitrate dehydratase (MICITD), EC 4.2.1.99
   (Z)-but-2-ene-1,2,3-tricarboxylate + Water => (2S,3R)-3-hydroxybutane-1,2,3-tricarboxylate  (cytosol)

6. methylisocitrate lyase (MCITL2), EC 4.1.3.30
   (2S,3R)-3-hydroxybutane-1,2,3-tricarboxylate <=> Pyruvate + Succinate  (cytosol)
   Genes: ECE128010_RS09285 or WP_000052205.1
   MetaNetX MNXR3442

7. Malonyl CoA pyruvate carboxytransferase (MALCOAPYRCT)
   Malonyl-CoA + Pyruvate <=> Acetyl-CoA + Oxaloacetate  (cytosol)
   Genes: ECE128010_RS16180
   MetaNetX MNXR14578

8. S 2 Methyl 3 oxopropanoyl CoA pyruvate carboxyltransferase (PYRCT)
   (S)-methylmalonyl-CoA(5-) + Pyruvate <=> Oxaloacetate + Propanoyl-CoA  (cytosol)
   Genes: ECE128010_RS16180
   MetaNetX MNXR84576

9. Propanoyl-CoA:acetyl-CoA C-acyltransferase (PPCOACAT)
   choloyl-CoA(4-) + Propanoyl-CoA <=> 3alpha,7alpha,12alpha-trihydroxy-24-oxo-5beta-cholestan-26-oyl-CoA(4-) + Coenzyme A  (cytosol)
   Genes: WP_001342766.1 or ECE128010_RS09350

10. Phosphate acetyltransferase (PTA2), EC 2.3.1.8
   hydrogenphosphate + Propanoyl-CoA => Coenzyme A + Propanoyl phosphate  (cytosol)
   Genes: WP_000086722.1 or ECE128010_RS14605
   MetaNetX MNXR4501

11. Propionate kinase (PPAKr), EC 2.7.2.1
   ADP + Propanoyl phosphate <=> ATP + Propionate  (cytosol)
   Genes: (ECE128010_RS20950 or ECE128010_RS14610 or WP_000095707.1) or (WP_001297162.1 or ECE128010_RS20950) or (ECE128010_RS20950 or WP_001297162.1)
   MetaNetX MNXR4375

12. Acetate Coenzyme A Ligase (ADP-Forming) (ACCOAL), EC 6.2.1.13
   ATP + Coenzyme A + Propionate => ADP + hydrogenphosphate + Propanoyl-CoA  (cytosol)
   Genes: (WP_000305658.1 or ECE128010_RS09310) and (WP_000078239.1 or ECE128010_RS17035)
   MetaNetX MNXR95221

13. Acetyl Coenzyme A Synthase (Propionate) (ACS2), EC 6.2.1.17
   ATP + Coenzyme A + Propionate => AMP + Propanoyl-CoA + Diphosphate  (cytosol)
   Genes: ECE128010_RS09310 or WP_000305658.1
   MetaNetX MNXR95222

14. 3-Hydroxypropionate Dehydrogenase (3HPPD), EC 1.1.1.59
   3-hydroxypropionate + Nicotinamide adenine dinucleotide <=> proton + 3-oxopropanoate + Nicotinamide adenine dinucleotide - reduced  (cytosol)
   Genes: ECE128010_RS22375
   MetaNetX MNXR161

15. 3-Oxopropanoate:NADP+ oxidoreductase (decarboxylating, CoA-acetylating) (MMSAD5)
   Coenzyme A + 3-oxopropanoate + Nicotinamide adenine dinucleotide phosphate <=> proton + Malonyl-CoA + Nicotinamide adenine dinucleotide phosphate - reduced  (cytosol)
   Genes: WP_000799956.1 or ECE128010_RS19495 or WP_001289165.1
   MetaNetX MNXR8994

16. Acetoacetyl Coenzyme A:Acetate Coa-Transferase (AACOAT), EC 6.2.1.16
   Acetoacetate + ATP + Coenzyme A => Acetoacetyl-CoA + AMP + Diphosphate  (cytosol)
   Genes: (ECE128010_RS01430 or WP_001295492.1) and unknown gene
   Rhea 16120; KEGG R01357; MetaNetX MNXR95136

17. Methylmalonyl-CoA mutase (MMM2r), EC 5.4.99.2
   Succinyl-CoA <=> (R)-methylmalonyl-CoA(5-)  (cytosol)
   Genes: ECE128010_RS18690 or WP_000073276.1
   MetaNetX MNXR3604